A KEGG organism pathway
Organism: Bradyrhizobium sp. SK17 (Prokaryotes > Bacteria > Alphaproteobacteria > Bradyrhizobium) (part 7 of 10)
Projected from a reference pathway through KEGG orthologs, so not all of it need apply to this organism.

[Further reactions]
  Ubiquinone + NADH + H+ => Ubiquinol + NAD+. Ubiquinone + NADH + H+ + 4 H+ <=> Ubiquinol + NAD+ + 4 H+ (R11945, EC 7.1.1.2). Catalysed by NADH-quinone oxidoreductase subunit A: CWS35_26090; NADH-quinone oxidoreductase subunit B: CWS35_26085; NADH-quinone oxidoreductase subunit C: CWS35_26080; NADH-quinone oxidoreductase subunit D: CWS35_26075; NADH-quinone oxidoreductase subunit E: CWS35_26070; NADH-quinone oxidoreductase subunit F: CWS35_26065; NADH-quinone oxidoreductase subunit G: CWS35_26055; NADH-quinone oxidoreductase subunit H: CWS35_26050; NADH-quinone oxidoreductase subunit I: CWS35_26045; NADH-quinone oxidoreductase subunit J: CWS35_26040; NADH-quinone oxidoreductase subunit K: CWS35_26035; NADH-quinone oxidoreductase subunit L: CWS35_26030; NADH-quinone oxidoreductase subunit M: CWS35_26025; NADH-quinone oxidoreductase subunit N: CWS35_26020.
  D-Ribose 5-phosphate <=> 5-Phospho-alpha-D-ribose 1-diphosphate. ATP + D-Ribose 5-phosphate <=> AMP + 5-Phospho-alpha-D-ribose 1-diphosphate (R01049, EC 2.7.6.1). Catalysed by ribose-phosphate pyrophosphokinase: CWS35_36920.
  Thiosulfate <=> Sulfate. Thiosulfate + 5 H2O + 8 Ferricytochrome c <=> 2 Sulfate + 8 Ferrocytochrome c + 10 H+ (R10151). Catalysed by L-cysteine S-thiosulfotransferase: soxA (CWS35_09090), soxA (CWS35_16995); L-cysteine S-thiosulfotransferase: soxX (CWS35_09105), soxX (CWS35_17010); S-sulfosulfanyl-L-cysteine sulfohydrolase: soxB (CWS35_09080), CWS35_37710, soxB (CWS35_37800), CWS35_37875; sulfane dehydrogenase subunit SoxC: soxC (CWS35_28110); sulfur-oxidizing protein SoxY: soxY (CWS35_09100), CWS35_17005, CWS35_30485, CWS35_32685; sulfur-oxidizing protein SoxZ: soxZ (CWS35_09095), soxZ (CWS35_17000); S-disulfanyl-L-cysteine oxidoreductase SoxD: CWS35_28105.
  Salicylate <=> 2,5-Dihydroxybenzoate. Salicylate + NADH + Oxygen + H+ <=> 2,5-Dihydroxybenzoate + NAD+ + H2O (R07709, EC 1.14.13.172). Catalysed by naphthalene 1,2-dioxygenase ferredoxin component: CWS35_34855.
  Salicylate <=> 2,5-Dihydroxybenzoate. Salicylate + NADPH + Oxygen + H+ <=> 2,5-Dihydroxybenzoate + NADP+ + H2O (R07710, EC 1.14.13.172). Catalysed by naphthalene 1,2-dioxygenase ferredoxin component: CWS35_34855.
  Hydrogen sulfide <=> Sulfur. Hydrogen sulfide + 2 Ferricytochrome c <=> Sulfur + 2 Ferrocytochrome c + 2 H+ (R09499, EC 1.8.2.3). Catalysed by sulfide dehydrogenase [flavocytochrome c] flavoprotein chain: CWS35_17015.
  2-Oxoadipate <=> Glutaryl-CoA. 2-Oxoadipate + CoA + NAD+ <=> Glutaryl-CoA + CO2 + NADH + H+ (R01933, EC 1.2.1.-). Catalysed by dihydrolipoyl dehydrogenase: CWS35_07190, lpdA; 2-oxoglutarate dehydrogenase E2 component (dihydrolipoamide succinyltransferase): CWS35_07180.
  6-Deoxy-6-sulfo-D-fructose <=> 6-Deoxy-6-sulfo-D-fructose 1-phosphate. ATP + 6-Deoxy-6-sulfo-D-fructose <=> ADP + 6-Deoxy-6-sulfo-D-fructose 1-phosphate (R10970, EC 2.7.1.184). Catalysed by sulfofructose kinase: CWS35_09255, CWS35_24800.
  Malonyl-[acyl-carrier protein] + Hexadecanoyl-[acp] <=> 3-Oxostearoyl-[acp]. Hexadecanoyl-[acp] + Malonyl-[acyl-carrier protein] <=> 3-Oxostearoyl-[acp] + Acyl-carrier protein + CO2 (R07762, EC 2.3.1.179, 2.3.1.41). Catalysed by 3-oxoacyl-[acyl-carrier-protein] synthase I: CWS35_05450; 3-oxoacyl-[acyl-carrier-protein] synthase II: fabF, CWS35_28175, CWS35_28180.
  3-Oxostearoyl-[acp] <=> (3R)-3-Hydroxyoctadecanoyl-[acyl-carrier protein]. 3-Oxostearoyl-[acp] + NADPH + H+ <=> (3R)-3-Hydroxyoctadecanoyl-[acyl-carrier protein] + NADP+ (R07763, EC 1.1.1.100). Catalysed by 3-oxoacyl-[acyl-carrier protein] reductase: CWS35_01855, CWS35_01860, CWS35_03870, CWS35_11210, CWS35_11755, CWS35_13800, CWS35_15840, CWS35_15845, CWS35_16600, CWS35_16735, fabG, CWS35_24865, CWS35_28280, CWS35_28320.
  (3R)-3-Hydroxyoctadecanoyl-[acyl-carrier protein] <=> (2E)-Octadecenoyl-[acp]. (3R)-3-Hydroxyoctadecanoyl-[acyl-carrier protein] <=> (2E)-Octadecenoyl-[acp] + H2O (R07764, EC 2.3.1.-, 4.2.1.-). Catalysed by 3-hydroxyacyl-[acyl-carrier-protein] dehydratase: fabZ, CWS35_28170.
  Retinol <=> Retinal. Retinol + NAD+ <=> Retinal + NADH + H+ (R02124, EC 1.1.1.1). Catalysed by S-(hydroxymethyl)glutathione dehydrogenase / alcohol dehydrogenase: CWS35_03220, CWS35_16200, CWS35_19250, CWS35_32585; alcohol dehydrogenase, propanol-preferring: CWS35_22285.
  CoA <=> Acyl-carrier protein. CoA + Apo-[acyl-carrier protein] <=> Adenosine 3',5'-bisphosphate + Acyl-carrier protein (R01625, EC 2.7.8.7, 2.7.8.-). Catalysed by holo-[acyl-carrier protein] synthase: acpS (CWS35_08470), CWS35_26850; 4'-phosphopantetheinyl transferase: CWS35_16410.
  Pantetheine 4'-phosphate <=> Dephospho-CoA. Dephospho-CoA + H2O <=> Pantetheine 4'-phosphate + AMP (R03036, EC 3.6.1.9). Catalysed by nucleoside triphosphate diphosphatase: CWS35_25135.
  Acetyl-CoA <=> Malonyl-CoA. Malonyl-CoA <=> Acetyl-CoA + CO2 (R00233, EC 4.1.1.9). Catalysed by malonyl-CoA decarboxylase: CWS35_34210.
  Acetoacetyl-CoA <=> Acetoacetate. Succinyl-CoA + Acetoacetate <=> Succinate + Acetoacetyl-CoA (R00410, EC 2.8.3.5). Catalysed by 3-oxoacid CoA-transferase subunit A: CWS35_12230; 3-oxoacid CoA-transferase subunit B: CWS35_12235.
  Acetoacetyl-CoA <=> Acetoacetate. ATP + Acetoacetate + CoA <=> AMP + Diphosphate + Acetoacetyl-CoA (R01357, EC 6.2.1.16). Catalysed by acetoacetyl-CoA synthetase: CWS35_07490.
  Acetoacetyl-CoA <=> (S)-3-Hydroxybutanoyl-CoA. (S)-3-Hydroxybutanoyl-CoA + NADP+ <=> Acetoacetyl-CoA + NADPH + H+ (R01976, EC 1.1.1.157). Catalysed by 3-hydroxybutyryl-CoA dehydrogenase: CWS35_01460, CWS35_24080.
  (S)-3-Hydroxybutanoyl-CoA <=> (R)-3-Hydroxybutanoyl-CoA (R03276, EC 5.1.2.3). Catalysed by 3-hydroxyacyl-CoA dehydrogenase / enoyl-CoA hydratase / 3-hydroxybutyryl-CoA epimerase: CWS35_02520, CWS35_14015, CWS35_24950.
  (R)-3-Hydroxybutanoyl-CoA <=> Poly-beta-hydroxybutyrate. n (R)-3-Hydroxybutanoyl-CoA <=> Poly-beta-hydroxybutyrate + n CoA (R04254, EC 2.3.1.304). Catalysed by poly[(R)-3-hydroxyalkanoate] polymerase subunit PhaC: CWS35_09585, CWS35_17670, CWS35_23365.
  Poly-beta-hydroxybutyrate <=> (R)-3-((R)-3-Hydroxybutanoyloxy)butanoate. Poly-beta-hydroxybutyrate + H2O <=> Poly[(R)-3-hydroxybutanoate]x + (R)-3-((R)-3-Hydroxybutanoyloxy)butanoate (R05118, EC 3.1.1.75). Catalysed by poly(3-hydroxybutyrate) depolymerase: CWS35_04690, CWS35_34175.
  Crotonoyl-CoA <=> Butanoyl-CoA. Butanoyl-CoA + NAD+ <=> Crotonoyl-CoA + NADH + H+ (R01171, EC 1.3.1.44). Catalysed by enoyl-[acyl-carrier protein] reductase / trans-2-enoyl-CoA reductase (NAD+): CWS35_05445.
  3-Oxopropanoate <=> beta-Alanine. L-Alanine + 3-Oxopropanoate <=> Pyruvate + beta-Alanine (R00907, EC 2.6.1.18). Catalysed by beta-alanine--pyruvate transaminase: CWS35_24595, CWS35_34995.
  Methylmalonate <=> (R)-Methylmalonyl-CoA. Methylmalonate + CoA + ATP <=> (R)-Methylmalonyl-CoA + AMP + Diphosphate (R03383, EC 6.2.1.-). Catalysed by malonyl-CoA/methylmalonyl-CoA synthetase: CWS35_06870.
  Propanoyl-CoA <=> 2-Methylacetoacetyl-CoA. Propanoyl-CoA + Acetyl-CoA <=> CoA + 2-Methylacetoacetyl-CoA (R00927, EC 2.3.1.16). Catalysed by acetyl-CoA acyltransferase: CWS35_02870, CWS35_03180, CWS35_12620, CWS35_35910, CWS35_38495.
  2-Chloro-3-oxoadipate <=> 2,5-Dichloro-4-oxohex-2-enedioate. 2,5-Dichloro-4-oxohex-2-enedioate + 2 NADH + 2 H+ <=> 2-Chloro-3-oxoadipate + Hydrochloric acid + 2 NAD+ (R06848, EC 1.3.1.32). Catalysed by maleylacetate reductase: CWS35_08925, CWS35_35590, CWS35_35895, CWS35_38385.
  Fumarate <=> L-Aspartate. L-Aspartate <=> Fumarate + Ammonia (R00490, EC 4.3.1.1). Catalysed by aspartate ammonia-lyase: CWS35_03775.
  L-Glutamate <=> L-Glutamine. L-Glutamine + H2O <=> L-Glutamate + Ammonia (R00256, EC 3.5.1.2, 6.3.5.5). Catalysed by glutaminase: glsA (CWS35_27855); carbamoyl-phosphate synthase large subunit: CWS35_36815; carbamoyl-phosphate synthase small subunit: CWS35_36790; phosphoribosylformylglycinamidine synthase subunit PurQ / glutaminase: CWS35_30630.
  L-Glutamate <=> D-Glutamate (R00260, EC 5.1.1.3). Catalysed by glutamate racemase: CWS35_30465.
  2-Oxoglutarate <=> L-Glutamate. 2 L-Glutamate + NADP+ <=> L-Glutamine + 2-Oxoglutarate + NADPH + H+ (R00114, EC 1.4.1.13). Catalysed by glutamate synthase (NADPH) large chain: CWS35_01120; glutamate synthase (NADPH) small chain: gltD.
  L-Glutamate <=> (S)-1-Pyrroline-5-carboxylate. (S)-1-Pyrroline-5-carboxylate + NAD+ + 2 H2O <=> L-Glutamate + NADH + H+ (R00707, EC 1.2.1.88). Catalysed by RHH-type transcriptional regulator, proline utilization regulon repressor / proline dehydrogenase / delta 1-pyrroline-5-carboxylate dehydrogenase: CWS35_35480.
  Glyoxylate <=> Glycolate. Glycolate + NADP+ <=> Glyoxylate + NADPH + H+ (R00465, EC 1.1.1.79). Catalysed by glyoxylate/hydroxypyruvate reductase: CWS35_11415.
  (4R)-4-Hydroxy-2-oxoglutarate <=> L-erythro-4-Hydroxyglutamate. L-erythro-4-Hydroxyglutamate + 2-Oxoglutarate <=> (4R)-4-Hydroxy-2-oxoglutarate + L-Glutamate (R05052, EC 2.6.1.1). Catalysed by aspartate aminotransferase: CWS35_01455, CWS35_12490.
  L-erythro-4-Hydroxyglutamate <=> L-1-Pyrroline-3-hydroxy-5-carboxylate. L-1-Pyrroline-3-hydroxy-5-carboxylate + NAD+ + 2 H2O <=> L-erythro-4-Hydroxyglutamate + NADH + H+ (R04444, EC 1.2.1.88). Catalysed by RHH-type transcriptional regulator, proline utilization regulon repressor / proline dehydrogenase / delta 1-pyrroline-5-carboxylate dehydrogenase: CWS35_35480.
  L-erythro-4-Hydroxyglutamate <=> L-1-Pyrroline-3-hydroxy-5-carboxylate. L-1-Pyrroline-3-hydroxy-5-carboxylate + NADP+ + 2 H2O <=> L-erythro-4-Hydroxyglutamate + NADPH + H+ (R04445, EC 1.2.1.88). Catalysed by RHH-type transcriptional regulator, proline utilization regulon repressor / proline dehydrogenase / delta 1-pyrroline-5-carboxylate dehydrogenase: CWS35_35480.
  L-erythro-4-Hydroxyglutamate <=> L-4-Hydroxyglutamate semialdehyde. L-erythro-4-Hydroxyglutamate + NADH + H+ <=> L-4-Hydroxyglutamate semialdehyde + NAD+ + H2O (R05051, EC 1.2.1.88). Catalysed by RHH-type transcriptional regulator, proline utilization regulon repressor / proline dehydrogenase / delta 1-pyrroline-5-carboxylate dehydrogenase: CWS35_35480.
  (4R)-4-Hydroxy-2-oxoglutarate <=> L-erythro-4-Hydroxyglutamate. D-Aspartate + (4R)-4-Hydroxy-2-oxoglutarate <=> Oxaloacetate + L-erythro-4-Hydroxyglutamate (R05053, EC 2.6.1.21). Catalysed by D-alanine transaminase: CWS35_00630.
  Glyoxylate <=> Glycolate. Glycolate + Acceptor <=> Glyoxylate + Reduced acceptor (R00476, EC 1.1.99.14). Catalysed by glycolate dehydrogenase FAD-linked subunit: CWS35_00385; glycolate dehydrogenase FAD-binding subunit: CWS35_00360; glycolate dehydrogenase iron-sulfur subunit: CWS35_00355.
  L-Serine + Glyoxylate <=> Glycine + Hydroxypyruvate. L-Serine + Pyruvate <=> Hydroxypyruvate + L-Alanine (R00585, EC 2.6.1.51). Catalysed by alanine-glyoxylate transaminase / serine-glyoxylate transaminase / serine-pyruvate transaminase: CWS35_07605, CWS35_31955, CWS35_31965.
  Pyridoxine <=> Pyridoxine phosphate. ATP + Pyridoxine <=> ADP + Pyridoxine phosphate (R01909, EC 2.7.1.35). Catalysed by pyridoxine kinase: CWS35_22845.
  Glycine <=> L-Threonine. L-Threonine <=> Glycine + Acetaldehyde (R00751, EC 4.1.2.48). Catalysed by threonine aldolase: CWS35_30505.
  alpha-Aminopropiononitrile <=> Alanine. alpha-Aminopropiononitrile + 2 H2O <=> Alanine + Ammonia (R03542, EC 3.5.5.1). Catalysed by nitrilase: CWS35_21570, CWS35_24250, CWS35_30190.
  gamma-Amino-gamma-cyanobutanoate <=> Glutamate. gamma-Amino-gamma-cyanobutanoate + 2 H2O <=> Glutamate + Ammonia (R01887, EC 3.5.5.1). Catalysed by nitrilase: CWS35_21570, CWS35_24250, CWS35_30190.
  L-Aspartate <=> D-Aspartate (R00491, EC 5.1.1.13). Catalysed by aspartate racemase: CWS35_16310.
  Oxaloacetate <=> Pyruvate. Oxaloacetate <=> Pyruvate + CO2 (R00217, EC 4.1.1.112). Catalysed by oxaloacetate decarboxylase: CWS35_21195.
  Acetate <=> Acetyl-CoA. ATP + Acetate + CoA <=> ADP + Acetyl-CoA + Orthophosphate (R00229, EC 6.2.1.13). Catalysed by acetate---CoA ligase (ADP-forming): CWS35_03915, CWS35_08590.
  Acetate <=> Acetyl adenylate. ATP + Acetate <=> Diphosphate + Acetyl adenylate (R00316, EC 6.2.1.1). Catalysed by acetyl-CoA synthetase: acs, CWS35_27695, CWS35_29005, CWS35_36770.
  Acetyl adenylate <=> Acetyl-CoA. Acetyl adenylate + CoA <=> AMP + Acetyl-CoA (R00236, EC 6.2.1.1). Catalysed by acetyl-CoA synthetase: acs, CWS35_27695, CWS35_29005, CWS35_36770.
  Acetaldehyde <=> Acetate. Acetaldehyde + NAD+ + H2O <=> Acetate + NADH + H+ (R00710, EC 1.2.1.3). Catalysed by aldehyde dehydrogenase (NAD+): CWS35_00735, CWS35_17270, CWS35_17355, CWS35_29170.
  Acetaldehyde <=> Acetate. Acetaldehyde + NADP+ + H2O <=> Acetate + NADPH + H+ (R00711, EC 1.2.1.-). Catalysed by aldehyde dehydrogenase: CWS35_30175.
  Phosphonoacetaldehyde <=> Phosphonoacetate. Phosphonoacetaldehyde + NAD+ + H2O <=> Phosphonoacetate + NADH + H+ (R04251, EC 1.2.1.-). Catalysed by phosphonoacetaldehyde dehydrogenase: phnY (CWS35_21305).
  Phosphonoacetate <=> Acetate. Phosphonoacetate + H2O <=> Acetate + Orthophosphate (R00318, EC 3.11.1.2). Catalysed by phosphonoacetate hydrolase: phnA (CWS35_18315), phnA (CWS35_21300).
  Methylphosphonate <=> alpha-D-Ribose 1-methylphosphonate 5-triphosphate. ATP + Methylphosphonate <=> alpha-D-Ribose 1-methylphosphonate 5-triphosphate + Adenine (R10185, EC 2.7.8.37). Catalysed by alpha-D-ribose 1-methylphosphonate 5-triphosphate synthase subunit PhnL: phnL (CWS35_15220); alpha-D-ribose 1-methylphosphonate 5-triphosphate synthase subunit PhnI: CWS35_15205; alpha-D-ribose 1-methylphosphonate 5-triphosphate synthase subunit PhnH: CWS35_15200; alpha-D-ribose 1-methylphosphonate 5-triphosphate synthase subunit PhnG: phnG (CWS35_15195).
  alpha-D-Ribose 1-methylphosphonate 5-triphosphate <=> alpha-D-Ribose 1-methylphosphonate 5-phosphate. alpha-D-Ribose 1-methylphosphonate 5-triphosphate + H2O <=> alpha-D-Ribose 1-methylphosphonate 5-phosphate + Diphosphate (R10186, EC 3.6.1.63). Catalysed by alpha-D-ribose 1-methylphosphonate 5-triphosphate diphosphatase: CWS35_15160, CWS35_15225.
  alpha-D-Ribose 1-methylphosphonate 5-phosphate <=> alpha-D-Ribose 1,2-cyclic phosphate 5-phosphate. alpha-D-Ribose 1-methylphosphonate 5-phosphate + S-Adenosyl-L-methionine + Reduced acceptor <=> alpha-D-Ribose 1,2-cyclic phosphate 5-phosphate + Methane + L-Methionine + 5'-Deoxyadenosine + Acceptor (R10204, EC 4.7.1.1). Catalysed by alpha-D-ribose 1-methylphosphonate 5-phosphate C-P lyase: CWS35_15210.
  alpha-D-Ribose 1,2-cyclic phosphate 5-phosphate <=> D-Ribose 1,5-bisphosphate. alpha-D-Ribose 1,2-cyclic phosphate 5-phosphate + H2O <=> D-Ribose 1,5-bisphosphate (R10205, EC 3.1.4.55). Catalysed by phosphoribosyl 1,2-cyclic phosphate phosphodiesterase: CWS35_24765.
  D-Ribose 1,5-bisphosphate <=> 5-Phospho-alpha-D-ribose 1-diphosphate. D-Ribose 1,5-bisphosphate + ATP <=> 5-Phospho-alpha-D-ribose 1-diphosphate + ADP (R06836, EC 2.7.4.23). Catalysed by ribose 1,5-bisphosphokinase: phnN (CWS35_15230).
  (R)-Lactate <=> Methylglyoxal. (R)-Lactate <=> Methylglyoxal + H2O (R09796, EC 4.2.1.130). Catalysed by D-lactate dehydratase / protein deglycase: CWS35_21920.
  Pyruvate <=> (R)-Lactate. (R)-Lactate + 2 Ferricytochrome c <=> Pyruvate + 2 Ferrocytochrome c + 2 H+ (R00197, EC 1.1.2.4). Catalysed by D-lactate dehydrogenase (cytochrome): CWS35_33395.
  Acetyl phosphate <=> Acetate. Acetyl phosphate + H2O <=> Acetate + Orthophosphate (R00317, EC 3.6.1.7). Catalysed by acylphosphatase: CWS35_21200.
  Pyruvate <=> L-Cysteine. L-Cysteine + H2O <=> Hydrogen sulfide + Pyruvate + Ammonia (R00782, EC 4.4.1.13, 4.4.1.28). Catalysed by cysteine-S-conjugate beta-lyase: metC; L-cysteine desulfidase: CWS35_16325.
  L-Cystine <=> Thiocysteine. L-Cystine + H2O <=> Pyruvate + Ammonia + Thiocysteine (R02408, EC 4.4.1.13). Catalysed by cysteine-S-conjugate beta-lyase: metC.
  L-Cysteate <=> 3-Sulfopyruvate. L-Cysteate + 2-Oxoglutarate <=> 3-Sulfopyruvate + L-Glutamate (R02433, EC 2.6.1.1). Catalysed by aspartate aminotransferase: CWS35_01455, CWS35_12490.
  Pyruvate <=> D-Alanine. D-Alanine + 2-Oxoglutarate <=> Pyruvate + D-Glutamate (R01148, EC 2.6.1.21). Catalysed by D-alanine transaminase: CWS35_00630.
  D-Alanine <=> D-Alanyl-D-alanine. ATP + 2 D-Alanine <=> ADP + Orthophosphate + D-Alanyl-D-alanine (R01150, EC 6.3.2.4). Catalysed by D-alanine-D-alanine ligase: CWS35_03495, CWS35_25590, CWS35_33560.
  Pyruvate <=> D-Alanine. D-Amino acid + Pyruvate <=> 2-Oxo acid + D-Alanine (R01344, EC 2.6.1.21). Catalysed by D-alanine transaminase: CWS35_00630.
  Pyruvate <=> Mercaptopyruvate. Mercaptopyruvate + Thioredoxin <=> Hydrogen sulfide + Pyruvate + Thioredoxin disulfide (R03105, EC 2.8.1.2). Catalysed by thiosulfate/3-mercaptopyruvate sulfurtransferase: CWS35_04545, CWS35_14610, CWS35_30695.
  Pyruvate <=> Acetate. Pyruvate + Ubiquinone + H2O <=> Acetate + Ubiquinol + CO2 (R03145, EC 1.2.5.1). Catalysed by pyruvate dehydrogenase (quinone): CWS35_00395, CWS35_15670, CWS35_15685.
  3-Sulfinylpyruvate <=> 3-Sulfino-L-alanine. 3-Sulfino-L-alanine + 2-Oxoglutarate <=> 3-Sulfinylpyruvate + L-Glutamate (R02619, EC 2.6.1.1). Catalysed by aspartate aminotransferase: CWS35_01455, CWS35_12490.
  L-Cysteine + [Enzyme]-cysteine <=> [Enzyme]-S-sulfanylcysteine. [Enzyme]-cysteine + L-Cysteine <=> [Enzyme]-S-sulfanylcysteine + L-Alanine (R07460, EC 2.8.1.7). Catalysed by cysteine desulfurase: CWS35_23220.
  Mercaptopyruvate <=> L-Cysteine. L-Cysteine + 2-Oxoglutarate <=> Mercaptopyruvate + Glutamate (R00896, EC 2.6.1.1). Catalysed by aspartate aminotransferase: CWS35_01455, CWS35_12490.
  Phosphoenolpyruvate <=> Pyruvate. Nucleoside triphosphate + Pyruvate <=> NDP + Phosphoenolpyruvate (R02320, EC 2.7.1.40). Catalysed by pyruvate kinase: pyk.
  Phosphoenolpyruvate <=> Enolpyruvoyl-2-diphospho-5'-guanosine. Phosphoenolpyruvate + GTP <=> Enolpyruvoyl-2-diphospho-5'-guanosine + Diphosphate (R12646, EC 2.7.7.105). Catalysed by 2-phospho-L-lactate/phosphoenolpyruvate guanylyltransferase: cofC.
  Enolpyruvoyl-2-diphospho-5'-guanosine <=> Dehydro coenzyme F420-0. Enolpyruvoyl-2-diphospho-5'-guanosine + 7,8-Didemethyl-8-hydroxy-5-deazariboflavin <=> GMP + Dehydro coenzyme F420-0 (R12648, EC 2.7.8.28). Catalysed by LPPG:FO 2-phospho-L-lactate transferase: CWS35_20190.
  Oxaloacetate <=> L-Aspartate. L-Aspartate + H2O + Oxygen <=> Oxaloacetate + Ammonia + Hydrogen peroxide (R00357, EC 1.4.3.16). Catalysed by L-aspartate oxidase: CWS35_26420.
  Glyoxylate <=> Glycolate. Glycolate + NAD+ <=> Glyoxylate + NADH + H+ (R00717, EC 1.1.1.26). Catalysed by glyoxylate reductase: CWS35_05470.
  2-Oxoglutarate <=> Succinyl-CoA. 2-Oxoglutarate + CoA + NAD+ <=> Succinyl-CoA + CO2 + NADH + H+ (R08549, EC 1.2.1.105). Catalysed by 2-oxoglutarate dehydrogenase E1 component: sucA; dihydrolipoyl dehydrogenase: CWS35_07190, lpdA; 2-oxoglutarate dehydrogenase E2 component (dihydrolipoamide succinyltransferase): CWS35_07180.
  D-Glutamate <=> D-Glutamine. D-Glutamine + H2O <=> D-Glutamate + Ammonia (R01579, EC 3.5.1.2). Catalysed by glutaminase: glsA; phosphoribosylformylglycinamidine synthase subunit PurQ / glutaminase: CWS35_30630.
  (3S)-Citramalyl-CoA <=> (S)-2-Methylmalate. Succinyl-CoA + (S)-2-Methylmalate <=> Succinate + (3S)-Citramalyl-CoA (R03154, EC 2.8.3.22). Catalysed by itaconate CoA-transferase: CWS35_15970, CWS35_35355.
  Long-chain acyl-[acyl-carrier protein] <=> 5'-Methylthioadenosine. Acyl-[acyl-carrier protein] + S-Adenosyl-L-methionine <=> Acyl-carrier protein + 5'-Methylthioadenosine + N-Acyl-L-homoserine lactone (R08940, EC 2.3.1.184). Catalysed by acyl homoserine lactone synthase: CWS35_28820, CWS35_32080.
  Succinate semialdehyde <=> 2,4-Dihydroxyhept-2-enedioate. Succinate semialdehyde + Pyruvate <=> 2,4-Dihydroxyhept-2-enedioate (R01647, EC 4.1.2.52). Catalysed by 4-hydroxy-2-oxoheptanedioate aldolase: CWS35_18140, CWS35_30470.
  2-Hydroxy-6-oxoocta-2,4,7-trienoate <=> 3-Vinylcatechol. 3-Vinylcatechol + Oxygen <=> 2-Hydroxy-6-oxoocta-2,4,7-trienoate (R05404, EC 1.13.11.2). Catalysed by catechol 2,3-dioxygenase: CWS35_09135.
  2-Methylpropanoyl-CoA <=> 2-Methylprop-2-enoyl-CoA. 2-Methylpropanoyl-CoA + Acceptor <=> 2-Methylprop-2-enoyl-CoA + Reduced acceptor (R02661, EC 1.3.8.7). Catalysed by acyl-CoA dehydrogenase: CWS35_00130, CWS35_03900, CWS35_08585, CWS35_08845, CWS35_17045, CWS35_17935, CWS35_17975, CWS35_20430, CWS35_24855, CWS35_24975, CWS35_24980, CWS35_27875, CWS35_28275, CWS35_35350, CWS35_35550.
  2-Methylprop-2-enoyl-CoA <=> (S)-3-Hydroxyisobutyryl-CoA. 2-Methylprop-2-enoyl-CoA + H2O <=> (S)-3-Hydroxyisobutyryl-CoA (R04224, EC 4.2.1.17). Catalysed by enoyl-CoA hydratase: CWS35_18440; 3-hydroxyacyl-CoA dehydrogenase / enoyl-CoA hydratase / 3-hydroxybutyryl-CoA epimerase: CWS35_02520, CWS35_14015, CWS35_24950.
  (S)-3-Hydroxyisobutyrate <=> (S)-Methylmalonate semialdehyde. (S)-3-Hydroxyisobutyrate + NAD+ <=> (S)-Methylmalonate semialdehyde + NADH + H+ (R05066, EC 1.1.1.31). Catalysed by 3-hydroxyisobutyrate dehydrogenase: CWS35_07715, mmsB (CWS35_27700), CWS35_32040.
  (S)-Methylmalonate semialdehyde <=> Propanoyl-CoA. (S)-Methylmalonate semialdehyde + CoA + NAD+ <=> Propanoyl-CoA + CO2 + NADH + H+ (R00935, EC 1.2.1.27). Catalysed by malonate-semialdehyde dehydrogenase (acetylating) / methylmalonate-semialdehyde dehydrogenase: mmsA.
  (S)-Methylmalonate semialdehyde <=> Methylmalonate. (S)-Methylmalonate semialdehyde + NAD+ + H2O <=> Methylmalonate + NADH + H+ (R03869, EC 1.2.1.3). Catalysed by aldehyde dehydrogenase (NAD+): CWS35_00735, CWS35_17270, CWS35_17355, CWS35_29170.
  (S)-Methylmalonate semialdehyde <=> L-3-Aminoisobutanoate. L-Alanine + (S)-Methylmalonate semialdehyde <=> Pyruvate + L-3-Aminoisobutanoate (R04187, EC 2.6.1.18). Catalysed by beta-alanine--pyruvate transaminase: CWS35_24595, CWS35_34995.
  D-Phenylalanine <=> Phenylpyruvate. D-Phenylalanine + H2O + Quinone <=> Phenylpyruvate + Ammonia + Hydroquinone (R01374, EC 1.4.5.1). Catalysed by D-amino-acid dehydrogenase: CWS35_28265, CWS35_29985, CWS35_34990.
  Phenylpyruvate <=> 2-Hydroxyphenylacetate. Phenylpyruvate + Oxygen <=> 2-Hydroxyphenylacetate + CO2 (R01372, EC 1.13.11.27). Catalysed by 4-hydroxyphenylpyruvate dioxygenase: hppD.
  D-Phenylalanine <=> Phenylpyruvate. D-Phenylalanine + 2-Oxoglutarate <=> Phenylpyruvate + D-Glutamate (R01582, EC 2.6.1.21). Catalysed by D-alanine transaminase: CWS35_00630.
  2-Phenylacetamide <=> Phenylacetic acid. 2-Phenylacetamide + H2O <=> Phenylacetic acid + Ammonia (R02540, EC 3.5.1.4). Catalysed by amidase: CWS35_03210, CWS35_04245, CWS35_15085, CWS35_15090, CWS35_15605, CWS35_17800, CWS35_19180, amiE (CWS35_19865), CWS35_24455, CWS35_28825, CWS35_30840, CWS35_34245.
  Benzene-1,2,4-triol <=> 2-Maleylacetate. Benzene-1,2,4-triol + Oxygen <=> 2-Maleylacetate (R03891, EC 1.13.11.37). Catalysed by hydroxyquinol 1,2-dioxygenase: CWS35_17195, CWS35_17620.
  Benzene-1,2,4-triol <=> 3-Hydroxy-cis,cis-muconate. Benzene-1,2,4-triol + Oxygen <=> 3-Hydroxy-cis,cis-muconate (R04061, EC 1.13.11.37). Catalysed by hydroxyquinol 1,2-dioxygenase: CWS35_17195, CWS35_17620.
  2,5-Dihydroxybenzoate <=> Maleylpyruvate. 2,5-Dihydroxybenzoate + Oxygen <=> Maleylpyruvate (R02656, EC 1.13.11.4). Catalysed by gentisate 1,2-dioxygenase: gtdA (CWS35_03710).
  3-Fumarylpyruvate <=> Fumarate + Pyruvate. 3-Fumarylpyruvate + H2O <=> Fumarate + Pyruvate (R01085, EC 3.7.1.20). Catalysed by fumarylpyruvate hydrolase: CWS35_23860, CWS35_31570.
  L-Phenylalanine <=> 2-Phenylacetamide. L-Phenylalanine + Oxygen <=> 2-Phenylacetamide + CO2 (R00698, EC 1.11.1.21). Catalysed by catalase-peroxidase: katG (CWS35_10645).
  4-Hydroxyphenylacetate <=> 3,4-Dihydroxyphenylacetate. 4-Hydroxyphenylacetate + Oxygen + NADH + H+ <=> 3,4-Dihydroxyphenylacetate + NAD+ + H2O (R02698, EC 1.14.14.9). Catalysed by 4-hydroxyphenylacetate 3-monooxygenase: CWS35_28620.
  Mandelonitrile <=> Prunasin. Prunasin + H2O <=> Mandelonitrile + D-Glucose (R02558, EC 3.2.1.21). Catalysed by beta-glucosidase: CWS35_35585.
  Prunasin <=> Amygdalin. Prunasin + D-Glucose <=> Amygdalin + H2O (R02985, EC 3.2.1.21). Catalysed by beta-glucosidase: CWS35_35585.
  Quercetin <=> Isoquercitrin. Isoquercitrin + H2O <=> Quercetin + beta-D-Glucose (R13065, EC 3.2.1.21). Catalysed by beta-glucosidase: CWS35_35585.
  Ferulate <=> Feruloyl-CoA. Ferulate + CoA + ATP <=> Feruloyl-CoA + Products of ATP breakdown (R05744, EC 6.2.1.34). Catalysed by trans-feruloyl-CoA synthase: CWS35_02975, CWS35_03160, CWS35_08840, CWS35_10055.
  4-Coumaryl alcohol <=> p-Hydroxyphenyl lignin (R04007, EC 1.11.1.21). Catalysed by catalase-peroxidase: katG.
  Coniferyl alcohol <=> Guaiacyl lignin (R02596, EC 1.11.1.21). Catalysed by catalase-peroxidase: katG.
  Sinapyl alcohol <=> Syringyl lignin (R03919, EC 1.11.1.21). Catalysed by catalase-peroxidase: katG.
  Itaconate <=> Itaconyl-CoA. ATP + Itaconate + CoA <=> ADP + Orthophosphate + Itaconyl-CoA (R02404, EC 6.2.1.5). Catalysed by succinyl-CoA synthetase alpha subunit: CWS35_07170; succinyl-CoA synthetase beta subunit: CWS35_07160.
  Itaconate <=> Itaconyl-CoA. Succinyl-CoA + Itaconate <=> Succinate + Itaconyl-CoA (R02407, EC 2.8.3.-). Catalysed by itaconate CoA-transferase: CWS35_15970, CWS35_35355.
  D-Ribulose 5-phosphate <=> D-Ribulose. ATP + D-Ribulose <=> ADP + D-Ribulose 5-phosphate (R01526, EC 2.7.1.47). Catalysed by D-ribulokinase: CWS35_35740; D-ribulokinase: CWS35_34735.
  D-Ribulose <=> Ribitol. Ribitol + NAD+ <=> D-Ribulose + NADH + H+ (R01895, EC 1.1.1.56). Catalysed by ribitol 2-dehydrogenase: CWS35_30730.
  GTP <=> GMP. GTP + H2O <=> GMP + Diphosphate (R00426, EC 3.6.1.9). Catalysed by nucleoside triphosphate diphosphatase: CWS35_25135.
  GTP <=> Guanosine 3'-diphosphate 5'-triphosphate. ATP + GTP <=> AMP + Guanosine 3'-diphosphate 5'-triphosphate (R00429, EC 2.7.6.5). Catalysed by GTP diphosphokinase / guanosine-3',5'-bis(diphosphate) 3'-diphosphatase: CWS35_26860.
  Guanosine 3'-diphosphate 5'-triphosphate <=> Guanosine 3',5'-bis(diphosphate). Guanosine 3'-diphosphate 5'-triphosphate + H2O <=> Guanosine 3',5'-bis(diphosphate) + Orthophosphate (R03409, EC 3.6.1.11, 3.6.1.40). Catalysed by exopolyphosphatase / guanosine-5'-triphosphate,3'-diphosphate pyrophosphatase: ppx (CWS35_22365), CWS35_27635.
  Guanosine 3',5'-bis(diphosphate) <=> GDP. Guanosine 3',5'-bis(diphosphate) + H2O <=> GDP + Diphosphate (R00336, EC 3.1.7.2). Catalysed by GTP diphosphokinase / guanosine-3',5'-bis(diphosphate) 3'-diphosphatase: CWS35_26860.
  GDP <=> GTP. GTP + Pyruvate <=> GDP + Phosphoenolpyruvate (R00430, EC 2.7.1.40). Catalysed by pyruvate kinase: pyk.
  GTP <=> 3',5'-Cyclic GMP. GTP <=> 3',5'-Cyclic GMP + Diphosphate (R00434, EC 4.6.1.1). Catalysed by adenylate cyclase: CWS35_03360, CWS35_04750, CWS35_11340, CWS35_15410, CWS35_26795, CWS35_29355, CWS35_30260, CWS35_33120, CWS35_33340, CWS35_35440.
  Guanine <=> GMP. GMP + Diphosphate <=> Guanine + 5-Phospho-alpha-D-ribose 1-diphosphate (R01229, EC 2.4.2.22). Catalysed by xanthine phosphoribosyltransferase: CWS35_30060.
  Xanthine <=> Xanthosine 5'-phosphate. Xanthosine 5'-phosphate + Diphosphate <=> Xanthine + 5-Phospho-alpha-D-ribose 1-diphosphate (R02142, EC 2.4.2.22). Catalysed by xanthine phosphoribosyltransferase: CWS35_30060.
  Xanthosine 5'-phosphate <=> Xanthosine. Xanthosine 5'-phosphate + H2O <=> Xanthosine + Orthophosphate (R02719, EC 3.1.3.5). Catalysed by 5'-nucleotidase: CWS35_15470; 5'/3'-nucleotidase: CWS35_23770.
  dGTP <=> dGMP. dGTP + H2O <=> dGMP + Diphosphate (R01855, EC 3.6.1.-). Catalysed by XTP/dITP diphosphohydrolase: rdgB (CWS35_06020).
  dGTP <=> Deoxyguanosine. dGTP + H2O <=> Deoxyguanosine + Triphosphate (R01856, EC 3.1.5.1). Catalysed by dGTPase: CWS35_23715.
  Deoxyguanosine <=> dGMP. dGMP + H2O <=> Deoxyguanosine + Orthophosphate (R01968, EC 3.1.3.5, 3.1.3.89). Catalysed by 5'-nucleotidase: CWS35_15470; 5'/3'-nucleotidase: CWS35_23770; 5'-nucleotidase: CWS35_34035.
  Dihydrofolate <=> Folate. Dihydrofolate + NAD+ <=> Folate + NADH + H+ (R02235, EC 1.5.1.3). Catalysed by dihydrofolate reductase: CWS35_33195.
  Folate <=> Tetrahydrofolate. Tetrahydrofolate + 2 NAD+ <=> Folate + 2 NADH + 2 H+ (R00937, EC 1.5.1.3). Catalysed by dihydrofolate reductase: CWS35_33195.
  Tetrahydrofolate <=> 10-Formyltetrahydrofolate. 10-Formyltetrahydrofolate + H2O <=> Formate + Tetrahydrofolate (R00944, EC 3.5.1.10). Catalysed by formyltetrahydrofolate deformylase: purU (CWS35_31680).

This pathway is Metabolic pathways - Bradyrhizobium sp. SK17.
KEGG pathway brk01100
